Cysteine and methionine metabolism in Pyrococcus horikoshii (strain ATCC 700860 / DSM 12428 / JCM 9974 / NBRC 100139 / OT-3)
Subsystem of Path2Models BMID000000141033, a genome-scale metabolic model of Pyrococcus horikoshii (strain ATCC 700860 / DSM 12428 / JCM 9974 / NBRC 100139 / OT-3). It holds 30 reactions and 32 genes.
The model assigns no subsystems; reactions are grouped by the KEGG pathway of their KEGG reaction, so a group may be only a fragment of its pathway. Arrows are two-way because the pipeline did not curate directions.

reaction | equation | compartment | EC | gene rule | PMID
ATP:L-aspartate 4-phosphotransferase | ATP + L-aspartate(1-) ⇌ 4-phosphonato-L-aspartic acid(2-) + ADP | intracellular | 2.7.2.4 | PH_RS04035 [PH0858] or PH_RS05090 [PH1086] or MetaCyc_GJWR_853_MONOMER or MetaCyc_GJWR_1078_MONOMER | -
L-Aspartate-4-semialdehyde:NADP+ oxidoreductase (phosphorylating) | H(+) + 4-phosphonato-L-aspartic acid(2-) + NADPH ⇌ L-aspartate 4-semialdehyde + NADP(+) + phosphate | intracellular | 1.2.1.11 | asd [PH1088] or MetaCyc_GJWR_1080_MONOMER | -
L-Homoserine:NAD+ oxidoreductase | H(+) + NADH(2-) + L-aspartate 4-semialdehyde ⇌ L-homoserine zwitterion + NAD(+) | intracellular | 1.1.1.3 | PH_RS05045 [PH1075] | -
L-homoserine:NADP+ oxidoreductase | H(+) + L-aspartate 4-semialdehyde + NADPH ⇌ L-homoserine zwitterion + NADP(+) | intracellular | 1.1.1.3 | PH_RS05045 [PH1075] or MetaCyc_GJWR_1067_MONOMER | -
(R)-2-hydroxyacid:NADP+ oxidoreductase | H(+) + 3-sulfonatopyruvate(2-) + NADPH ⇌ NADP(+) + (R)-3-sulfolactate | intracellular | 1.1.1.-, 1.1.1.272, 1.1.1.338 | PH_RS06005 [PH1277] | -
(R)-2-hydroxyacid:NAD+ oxidoreductase | H(+) + NADH(2-) + 3-sulfonatopyruvate(2-) ⇌ (R)-3-sulfolactate + NAD(+) | intracellular | 1.1.1.-, 1.1.1.272, 1.1.1.337 | PH_RS06005 [PH1277] | -
S-methyl-5'-thioadenosine:phosphate S-methyl-5-thio-alpha-D-ribosyl-transferase | adenine + S-methyl-5-thio-alpha-D-ribose 1-phosphate(2-) ⇌ 5'-S-methyl-5'-thioadenosine + phosphate | intracellular | 2.4.2.28 | PH_RS00575 [PH0125] or mtnP [PH1143] or MetaCyc_GJWR_122_MONOMER or MetaCyc_GJWR_1134_MONOMER | -
S-adenosylmethioninamine:putrescine 3-aminopropyltransferase | H(+) + spermidine(3+) + 5'-S-methyl-5'-thioadenosine ⇌ putrescine + S-adenosylmethioninaminium | intracellular | 2.5.1.16 | speE [PH0211] or MetaCyc_GJWR_204_MONOMER | -
S-adenosyl-L-methionine carboxy-lyase [(5-deoxy-5-adenosyl)(3-aminopropyl)methylsulfonium-forming] | H(+) + S-adenosyl-L-methionine ⇌ CO(2) + S-adenosylmethioninaminium | intracellular | 4.1.1.50 | speD [PH1992] or MetaCyc_GJWR_1993_MONOMER | -
S-adenosylmethioninamine:spermidine 3-aminopropyltransferase | H(+) + 5'-S-methyl-5'-thioadenosine + spermine(4+) ⇌ spermidine(3+) + S-adenosylmethioninaminium | intracellular | 2.5.1.16, 2.5.1.22 | speE [PH0211] | -
L-cysteate:2-oxoglutarate aminotransferase | 2-oxoglutarate + L-cysteate(1-) ⇌ 3-sulfonatopyruvate(2-) + L-glutamate | intracellular | 2.6.1.1 | PH_RS03615 [PH0771] or MetaCyc_GJWR_765_MONOMER or MetaCyc_GJWR_1377_MONOMER | -
3-sulfino-L-alanine:2-oxoglutarate aminotransferase | 2-oxoglutarate + 3-sulfino-L-alanine ⇌ 3-sulfinyl-pyruvate + L-glutamate | intracellular | 2.6.1.-, 2.6.1.1 | PH_RS03615 [PH0771] | -
L-Cysteine:2-oxoglutarate aminotransferase | 2-oxoglutarate + L-cysteine zwitterion ⇌ 3-mercaptopyruvate + L-glutamate | intracellular | 2.6.1.1, 2.6.1.3 | PH_RS03615 [PH0771] | -
L-cysteine:2-oxoglutarate aminotransferase | 2-oxoglutarate + L-cysteine zwitterion ⇌ 3-mercaptopyruvate + glutamate(1-) | intracellular | 2.6.1.1 | PH_RS03615 [PH0771] | -
D-cysteine sulfide-lyase (deaminating; pyruvate-forming) | H2O + D-cysteine zwitterion ⇌ H(+) + NH4(+) + pyruvate + hydrogen sulfide | intracellular | 4.4.1.15 | MetaCyc_GJWR_52_MONOMER | -
O4-succinyl-L-homoserine:hydrogen sulfide S-(3-amino-3-carboxypropyl)transferase | O-succinyl-L-homoserinate(1-) + hydrogen sulfide ⇌ homocysteine zwitterion + succinate(2-) | intracellular | 2.5.1.-, 2.5.1.48, 4.2.99.9 | PH_RS05120 [PH1093] | -
5-Methyltetrahydropteroyltri-L-glutamate:L-homocysteine S-methyltransferase | homocysteine zwitterion + 5-methyltetrahydropteroyltri-L-glutamate(4-) ⇌ tetrahydropteroyltri-L-glutamate(4-) + L-methionine zwitterion | intracellular | 2.1.1.14 | PH_RS05105 [PH1089] or PH_RS05110 [PH1090] or MetaCyc_GJWR_1081_MONOMER or MetaCyc_GJWR_1082_MONOMER | -
ATP:L-methionine S-adenosyltransferase | H2O + ATP + L-methionine zwitterion ⇌ diphosphate(3-) + S-adenosyl-L-methionine + phosphate | intracellular | 2.5.1.6 | PH_RS08600 [PH1824] or MetaCyc_GJWR_1820_MONOMER | -
S-Adenosyl-L-methionine:DNA (cytosine-5-)-methyltransferase | H(+) + a DNA 5-methylcytosine + S-adenosyl-L-homocysteine ⇌ DNA-Cytosines + S-adenosyl-L-methionine | intracellular | 2.1.1.37 | PH_RS00195 [PH0039] | -
S-Adenosyl-L-methionine:L-homocysteine S-methyltransferase | H(+) + S-adenosyl-L-homocysteine + L-methionine zwitterion ⇌ homocysteine zwitterion + S-adenosyl-L-methionine | intracellular | 2.1.1.-, 2.1.1.10 | PH_RS05105 [PH1089] or PH_RS05110 [PH1090] | -
S-Adenosyl-L-homocysteine hydrolase | S-adenosyl-L-homocysteine + H2O ⇌ homocysteine zwitterion + adenosine | intracellular | 3.3.1.1 | PH_RS02525 [PH0540] or MetaCyc_GJWR_534_MONOMER | -
O-acetyl-L-homoserine acetate-lyase (L-homocysteine forming) | H(+) + thioredoxin + trioxidosulfanidosulfate(1-) + O-acetyl-L-homoserine zwitterion ⇌ homocysteine zwitterion + thioredoxin disulfide + acetate + HSO(3)(-) | intracellular | 2.5.1.49 | PH_RS05120 [PH1093] | -
O-Acetyl-L-homoserine succinate-lyase (adding cysteine) | H(+) + acetate + L-cystathionine dizwitterion ⇌ L-cysteine zwitterion + O-acetyl-L-homoserine zwitterion | intracellular | 2.5.1.48, 2.5.1.49, 4.2.99.9 | PH_RS05120 [PH1093] | -
O-acetyl-L-homoserine:hydrogen sulfide S-(3-amino-3-carboxypropyl)transferase | O-acetyl-L-homoserine zwitterion + hydrogen sulfide ⇌ homocysteine zwitterion + acetate | intracellular | 2.5.1.49, 4.2.99.10, 4.2.99.8 | PH_RS05120 [PH1093] or MetaCyc_GJWR_1081_MONOMER | -
5-Methyltetrahydrofolate:L-homocysteine S-methyltransferase | L-methionine zwitterion + (6S)-5,6,7,8-tetrahydrofolate ⇌ homocysteine zwitterion + 5-methyltetrahydrofolate(2-) | intracellular | 2.1.1.13, 2.1.1.14 | PH_RS05105 [PH1089] or PH_RS05110 [PH1090] or MetaCyc_GJWR_1081_MONOMER | -
Trimethylaminoacetate:L-homosysteine S-methyltransferase | homocysteine zwitterion + betaine ⇌ N,N-dimethylglycine zwitterion + L-methionine zwitterion | intracellular | 2.1.1.5 | PH_RS05105 [PH1089] or PH_RS05110 [PH1090] | -
S-(5-deoxy-D-ribos-5-yl)-L-homocysteine homocysteine-lyase [(4S)-4,5-dihydroxypentan-2,3-dione-forming] | homocysteine zwitterion + (S)-4,5-dihydroxypentane-2,3-dione ⇌ S-(5-deoxy-D-ribos-5-yl)-L-homocysteine zwitterion | intracellular | 4.4.1.21 | - | -
S-Adenosyl-L-homocysteine homocysteinylribohydrolase | adenine + S-(5-deoxy-D-ribos-5-yl)-L-homocysteine zwitterion ⇌ S-adenosyl-L-homocysteine + H2O | intracellular | 3.2.2.9 | - | -
O-Succinyl-L-homoserine succinate-lyase (adding cysteine) | H(+) + succinate(2-) + L-cystathionine dizwitterion ⇌ L-cysteine zwitterion + O-succinyl-L-homoserinate(1-) | intracellular | 2.5.1.48, 4.2.99.9 | PH_RS05120 [PH1093] or MetaCyc_GJWR_1084_MONOMER | -
O-Succinyl-L-homoserine succinate-lyase (deaminating; 2-oxobutanoate-forming) | H(+) + H2O + O-succinyl-L-homoserinate(1-) ⇌ 2 H(+) + NH4(+) + 2-oxobutanoate + succinate(2-) | intracellular | 2.5.1.48, 4.2.99.9 | PH_RS05120 [PH1093] or MetaCyc_GJWR_1084_MONOMER | -